Path2Models BMID000000142037: Styrene degradation
Organism: Clostridium botulinum (strain ATCC 19397 / Type A)
1 reaction and 3 genes.
The model assigns no subsystems; reactions are grouped by the KEGG pathway of their KEGG reaction, so a group may be only a fragment of its pathway. Arrows are two-way because the pipeline did not curate directions.

1. R05551 (MNXR55043_i), EC 3.5.1.4, 3.5.1.49
   H2O + acrylamide <=> acrylate + NH4(+)  (intracellular)
   Genes: MetaCyc_GH1E_405_MONOMER or MetaCyc_GH1E_1332_MONOMER or MetaCyc_GH1E_2145_MONOMER
   KEGG R05551

Genes: MetaCyc_GH1E_405_MONOMER, MetaCyc_GH1E_1332_MONOMER, MetaCyc_GH1E_2145_MONOMER